AGORA2 Escherichia coli KTE81: Folate metabolism
Organism: Escherichia coli KTE81
29 reactions and 32 genes.

- chorismate + L-glutamine => 4-amino-4-deoxychorismate + L-glutamate in the cytosol. 4-amino-4-deoxychorismate synthase (EC 2.6.1.85), encoded by 1182688.3.2440_22.peg or 1182688.3.4016_21.peg.
- 4-amino-4-deoxychorismate => 4-Aminobenzoate + H+ + Pyruvate in the cytosol. 4-aminobenzoate synthase (EC 4.1.3.38), encoded by 1182688.3.1755.peg.
- 2-Amino-4-hydroxy-6-hydroxymethyl-7,8-dihydropteridine + 4-Aminobenzoate => Dihydropteroate + H2O in the cytosol. dihydropteroate synthase (EC 2.5.1.15), encoded by (A1UY_RS03580 or WP_000764731.1) or WP_000445231.1.
- ATP + Dihydropteroate + L-glutamate => ADP + 7,8-Dihydrofolate + H+ + phosphate in the cytosol. dihydrofolate synthase (EC 6.3.2.12), encoded by 1182688.3.2987_11_19.peg.
- 7,8-Dihydrofolate + NADP+ <=> Folate + NADPH in the cytosol. dihydrofolate reductase (EC 1.5.1.3), encoded by A1UY_RS11155 or (A1UY_RS18315 or WP_000624375.1).
- 7,8-Dihydrofolate + H+ + NADPH <=> NADP+ + 5,6,7,8-Tetrahydrofolate in the cytosol. Dihydrofolate Reductase (EC 1.5.1.3), encoded by 1182688.3.720_12.peg.
- 5-formyltetrahydrofolate(2-) + L-glutamate <=> H+ + N-Formyl-L-glutamate + 5,6,7,8-Tetrahydrofolate in the cytosol. 5-Formyltetrahydrofolate:L-glutamate N-formiminotransferase, encoded by A1UY_RS03070 or WP_000004473.1.
- ATP + L-glutamate + 5,6,7,8-Tetrahydrofolate => ADP + H+ + phosphate + Tetrahydrofolyl-[Glu](2) in the cytosol. TetrahydrofolateL-glutamate gamma-ligase (ADP-forming) (EC 6.3.2.17), encoded by 1182688.3.2987_11_19.peg.
- 5-Formiminotetrahydrofolate + L-glutamate <=> N-Formimidoyl-L-glutamate + H+ + 5,6,7,8-Tetrahydrofolate in the cytosol. Glutamate formiminotransferase (EC 2.1.2.5) @ Glutamate formyltransferase, encoded by A1UY_RS03070 or WP_000004473.1.
- Glycine + NAD+ + 5,6,7,8-Tetrahydrofolate => CO2 + 5,10-Methylenetetrahydrofolate + NADH + Ammonium in the cytosol. Glycine Cleavage System (EC 2.1.2.10), encoded by A1UY_RS06840 or WP_001028612.1.
- 5-Methyltetrahydrofolate + NADP+ <=> 2 H+ + 5,10-Methylenetetrahydrofolate + NADPH in the cytosol. methylenetetrahydrofolate reductase NADPH2 (EC 1.5.1.20), encoded by WP_000007523.1 or A1UY_RS20900.
- 5,10-Methylenetetrahydrofolate + NADP+ <=> 5,10-Methenyltetrahydrofolate + NADPH in the cytosol. Methylenetetrahydrofolate Dehydrogenase (NADP) (EC 1.5.1.5), encoded by A1UY_RS15960 and A1UY_RS15960.
- 5-formyltetrahydrofolate(2-) + H+ <=> H2O + 5,10-Methenyltetrahydrofolate in the cytosol. aminomethyltransferase, encoded by A1UY_RS06840 or WP_001028612.1.
- H2O + 5,10-Methenyltetrahydrofolate <=> 10-Formyltetrahydrofolate + H+ in the cytosol. Methenyltetrahydrofolate Cyclohydrolase (EC 3.5.4.9), encoded by A1UY_RS15960 and A1UY_RS15960.
- 10-Formyltetrahydrofolate + ATP + 4 L-glutamate => 10-formyltetrahydrofolate-[Glu](5) + ADP + 3 H2O + H+ + phosphate in the cytosol. Folylpolyglutamate Synthetase (10Fthf) (EC 6.3.2.17), encoded by A1UY_RS07620 and A1UY_RS07620.
- 10-Formyltetrahydrofolate + H2O => Formate + H+ + 5,6,7,8-Tetrahydrofolate in the cytosol. formyltetrahydrofolate deformylase (EC 3.5.1.10), encoded by WP_000555849.1 or A1UY_RS12810.
- N2-Formyl-N1-(5-phospho-D-ribosyl)glycinamide + 2 H+ + 5,6,7,8-Tetrahydrofolate <=> N1-(5-Phospho-D-ribosyl)glycinamide + H2O + 5,10-Methenyltetrahydrofolate in the cytosol. rxn03005, encoded by A1UY_RS06840 or WP_001028612.1.
- 2-Amino-4-hydroxy-6-hydroxymethyl-7,8-dihydropteridine diphosphate + 4-Aminobenzoate => Dihydropteroate + Diphosphate in the cytosol. dihydropteroate synthase (EC 2.5.1.15), encoded by 1182688.3.3837.peg.
- 7,8-dihydroneopterin 3-triphosphate(4-) + 3 H2O => Dihydroneopterin + 2 H+ + 3 phosphate in the cytosol. alkaline phosphatase (Dihydroneopterin) (EC 3.1.3.1), encoded by WP_000814403.1 or A1UY_RS16665.
- Dihydroneopterin => 2-Amino-4-hydroxy-6-hydroxymethyl-7,8-dihydropteridine + glycolaldehyde in the cytosol. dihydroneopterin aldolase (EC 4.1.2.25), encoded by 1182688.3.3713_7.peg.
- 2-Amino-4-hydroxy-6-hydroxymethyl-7,8-dihydropteridine + ATP => 2-Amino-4-hydroxy-6-hydroxymethyl-7,8-dihydropteridine diphosphate + AMP + H+ in the cytosol. 2-amino-4-hydroxy-6-hydroxymethyldihydropteridine diphosphokinase (EC 2.7.6.3), encoded by 1182688.3.817.peg.
- meso-2,6-Diaminoheptanedioate + H2O + NADP+ <=> H+ + L-2-Amino-6-oxopimelate + NADPH + Ammonium in the cytosol. Meso-diaminopimelate D-dehydrogenase (EC 1.4.1.16), encoded by 1182688.3.3481.peg.
- 7,8-dihydroneopterin 3-triphosphate(4-) + H2O => Dihydroneopterin monophosphate + H+ + Diphosphate in the cytosol. Dihydroneopterin triphosphate pyrophosphatase (EC 3.6.1.-), no gene assigned.
- Dihydroneopterin monophosphate + H2O => Dihydroneopterin + phosphate in the cytosol. Dihydroneopterin monophosphate dephosphorylase (EC 3.6.1.-), no gene assigned.
- 5-formyltetrahydrofolate(2-) + ATP => ADP + 5,10-Methenyltetrahydrofolate + phosphate in the cytosol. 5-Formethyltetrahydrofolate Cyclo-Ligase (EC 6.3.3.2), encoded by WP_000192748.1 or A1UY_RS04855.
- GTP + H2O => Formamidopyrimidine nucleoside triphosphate in the cytosol. GTP 7, 8-8, 9-Dihydrolase (EC 3.5.4.16), encoded by A1UY_RS08425 or (A1UY_RS01105 or WP_001065718.1).
- Formamidopyrimidine nucleoside triphosphate + H2O => 2,5-Diaminopyrimidine nucleoside triphosphate + Formate + H+ in the cytosol. Formamidopyrimidine Nucleoside Triphosphate 7, 8-8, 9-Dihydrolase (EC 3.5.4.16), encoded by A1UY_RS08425 or (WP_001065718.1 or A1UY_RS01105).
- 2,5-Diaminopyrimidine nucleoside triphosphate => 2,5-Diamino-6-(5-triphosphoryl-3,4-trihydroxy-2-oxopentyl)- amino-4-oxopyrimidine in the cytosol. GTP 7, 8-8, 9-Dihydrolase (EC 3.5.4.16), encoded by A1UY_RS08425 or (WP_001065718.1 or A1UY_RS01105).
- 7,8-dihydroneopterin 3-triphosphate(4-) + H2O => 2,5-Diamino-6-(5-triphosphoryl-3,4-trihydroxy-2-oxopentyl)- amino-4-oxopyrimidine in the cytosol. 2-Amino-4-Hydroxy-6- (Erythro-1, 2, 3-Trihydroxypropyl) Dihydropteridine Triphosphate 7, 8-8, 9-Dihydrolase (EC 3.5.4.16), encoded by A1UY_RS08425 or (A1UY_RS01105 or WP_001065718.1).

Genes: A1UY_RS03070, WP_000004473.1, 1182688.3.1755.peg, 1182688.3.2440_22.peg, 1182688.3.4016_21.peg, WP_000814403.1, A1UY_RS16665, 1182688.3.3481.peg, A1UY_RS11155, A1UY_RS18315, WP_000624375.1, 1182688.3.720_12.peg, 1182688.3.2987_11_19.peg, 1182688.3.3713_7.peg, A1UY_RS03580, WP_000764731.1, WP_000445231.1, 1182688.3.3837.peg, A1UY_RS06840, WP_001028612.1, A1UY_RS07620, WP_000192748.1, A1UY_RS04855, WP_000555849.1, A1UY_RS12810, 1182688.3.817.peg, WP_000007523.1, A1UY_RS20900, A1UY_RS15960, A1UY_RS08425, A1UY_RS01105, WP_001065718.1